Starch and sucrose metabolism in an organism or community that the file does not name
Subsystem of SRR9206235.asm1 (Gibbons-Lab/2021_microbiome_course_data), a genome-scale metabolic model of an organism or community that the file does not name. It holds 5 reactions and 6 genes.
The model file names no subsystems; reactions are grouped by the subsystem or pathway that their identifiers have in BiGG, VMH, KEGG or MetaCyc, so a group may be only a fragment of its pathway.

- Cellobiose + H2O ⇌ 2 D-Glucose in the cytosol. Beta-glucosidase (EC 3.2.1.21, 3.2.1.74), encoded by k141_22_52 or k141_84_368. KEGG R00306, R06104; MetaNetX MNXR96241.
- H2O + Maltose 6'-phosphate ⇌ D-Glucose 6-phosphate + D-Glucose in the cytosol. Maltose 6  phosphate glucosidase (EC 3.2.1.122), no gene assigned. Rhea 20421, 20422; KEGG R00838, R06115; MetaNetX MNXR101336.
- ATP + Cellobiose + H2O → ADP + D-Glucose 6-phosphate + D-Glucose + H+ in the cytosol. Beta-glucoside kinase, encoded by k141_19_19. MetaNetX MNXR96243.
- H2O + Maltose → 2 D-Glucose in the cytosol. Alpha glucosidase (EC 3.2.1.20), encoded by k141_76_158 or k141_76_243. KEGG R00028; MetaNetX MNXR101350.
- Maltose + Phosphate → Beta D Glucose 1 phosphate + D-Glucose in the cytosol. Maltose phosphorylase (EC 2.4.1.8), encoded by k141_76_257. Rhea 21116, 21117; KEGG R01555, R06040; MetaNetX MNXR101717.

Genes: k141_22_52, k141_84_368, k141_19_19, k141_76_158, k141_76_243, k141_76_257